2014_05_13_dde_model (marichards/methanococcus): Pantothenate and CoA biosynthesis
Organism: an organism or community that the file does not name
11 reactions and 9 genes.
The model file names no subsystems; reactions are grouped by the subsystem or pathway that their identifiers have in BiGG, VMH, KEGG or MetaCyc, so a group may be only a fragment of its pathway.

1. ATP:pantothenate 4'-phosphotransferase (rxn12510_c0), EC 2.7.1.33
   ATP + PAN <=> ADP + 4-phosphopantothenate  (cytosol)
   Genes: mmp0398

2. phosphopantothenate-cysteine ligase (rxn09177_c0), EC 6.3.2.5
   CTP + L-Cysteine + 4-phosphopantothenate => CMP + PPi + R-4'-Phosphopantothenoyl-L-cysteine  (cytosol)
   Genes: mmp204 or mmp1606

3. N-[(R)-4'-Phosphopantothenoyl]-L-cysteine carboxy-lyase (rxn02341_c0), EC 4.1.1.36
   H + R-4'-Phosphopantothenoyl-L-cysteine => CO2 + Phosphopantetheine  (cytosol)
   Genes: (mmp204 or mmp1606) and (mmp204 or mmp1606)

4. ATP:pantetheine-4'-phosphate adenylyltransferase (rxn02175_c0), EC 2.7.7.3
   ATP + Phosphopantetheine <=> PPi + Dephospho-CoA  (cytosol)
   Genes: mmp1093

5. ATP:dephospho-CoA 3'-phosphotransferase (rxn00100_c0), EC 2.7.1.24
   ATP + Dephospho-CoA => CoA + ADP  (cytosol)
   Genes: mmp1071 or mmp1282

6. (R)-4'-Phosphopantothenate:L-cysteine ligase (rxn12512_c0), EC 6.3.2.5, 6.3.2.51
   ATP + L-Cysteine + 4-phosphopantothenate => PPi + R-4'-Phosphopantothenoyl-L-cysteine + AMP  (cytosol)
   Genes: mmp204 or mmp1606

7. 2,3-Dihydroxy-3-methylbutanoate:NADP+ oxidoreductase (isomerizing) (rxn02186_c0), EC 1.1.1.86
   H + NADPH + ALCTT <=> NADP + 2_3-Dihydroxy-isovalerate  (cytosol)
   Genes: mmp0654

8. 2,3-Dihydroxy-3-methylbutanoate hydro-lyase (rxn00898_c0), EC 4.2.1.9
   2_3-Dihydroxy-isovalerate => H2O + 3-Methyl-2-oxobutanoate  (cytosol)
   Genes: mmp0318

9. 5,10-Methylenetetrahydrofolate:3-methyl-2-oxobutanoate (rxn00912_c0), EC 2.1.2.11
   H2O + 3-Methyl-2-oxobutanoate + 5-10-Methylenetetrahydrofolate => 2-Dehydropantoate + Tetrahydrofolate  (cytosol)

10. (R)-Pantoate:NADP+ 2-oxidoreductase (rxn01790_c0), EC 1.1.1.169
   NADP + Pantoate <=> H + NADPH + 2-Dehydropantoate  (cytosol)
   Genes: mmp0672 or mmp0654

11. CoA:apo-[acyl-carrier-protein] pantetheinephosphotransferase (rxn06023_c0), EC 2.7.8.-, 2.7.8.7
   CoA + apo-ACP => ACP + Adenosine_3-5-bisphosphate  (cytosol)